De Novo Triacylglycerol Biosynthesis TG(21:0/a-15:0/i-22:0) (SMP0105931, PW106972)

Organism: Rattus norvegicus
Category: Metabolic

Summary
A triglyceride (TG, triacylglycerol, TAG, or triacylglyceride) is an ester derived from glycerol and three fatty acids. Triglycerides are the main constituents of body fat in humans and other animals, as well as vegetable fat. They are also present in the blood to enable the bidirectional transference of adipose fat and blood glucose from the liver, and are a major component of human skin oils (Wikipedia). De novo biosynthesis of triglycerides is also known as the phosphatidic acid pathway, and it is mainly associated with the liver and adipose tissue. All membrane-localized enzymes are coloured dark green in the image. First, dihydroxyacetone phosphate (or glycerone phosphate) from glycolysis is used by the cytosolic enzyme glycerol-3-phosphate dehydrogenase [NAD(+)] to synthesize sn-glycerol 3-phosphate. Second, the mitochondrial outer membrane enzyme glycerol-3-phosphate acyltransferase esterifies an acyl-group to the sn-1 position of sn-glycerol 3-phosphate to form 1-acyl-sn-glycerol 3-phosphate (lysophosphatidic acid or LPA). The next three steps are localized to the endoplasmic reticulum membrane. The enzyme 1-acyl-sn-glycerol-3-phosphate acyltransferase converts LPA into phosphatidic acid (1,2-diacyl-sn-glycerol 3-phosphate) by esterifying an acyl-group to the sn-2 position of the glycerol backbone. Next, magnesium-dependent phosphatidate phosphatase catalyzes the conversion of phosphatidic acid into diacylglycerol. Last, the enzyme diacylglycerol O-acyltransferase synthesizes triacylglycerol from diacylglycerol and a fatty acyl-CoA.

Proteins
Glycerol-3-phosphate dehydrogenase [NAD(+)] (Gpd1l, D3ZAP9); Glycerol-3-phosphate acyltransferase 2, mitochondrial (Gpat2, D3ZI76); 1-acylglycerol-3-phosphate O-acyltransferase 1; Lipin 2; Diacylglycerol O-acyltransferase 1 (Dgat1, Q9ERM3)

Metabolites
Anteisopentadecanoyl-CoA; Coenzyme A; DG(21:0/a-15:0/0:0); Dihydroxyacetone phosphate; Glycerol 3-phosphate; Heneicosanoyl-CoA; Hydrogen Ion; Isodocosanoyl-CoA; LPA(21:0/0:0); NAD; NADH; PA(21:0/a-15:0); Phosphate; TG(21:0/a-15:0/i-22:0); Water

Reactions and transport
1. NADH + Dihydroxyacetone phosphate + Hydrogen Ion => NAD + Glycerol 3-phosphate; catalysed by Glycerol-3-phosphate dehydrogenase [NAD(+)], cytoplasmic (Gpd1l)
2. Heneicosanoyl-CoA + Glycerol 3-phosphate => Coenzyme A + LPA(21:0/0:0); catalysed by Glycerol-3-phosphate acyltransferase 2, mitochondrial (Gpat2)
3. Transport: LPA(21:0/0:0) [Mitochondrial Outer Membrane] => LPA(21:0/0:0) [Endoplasmic Reticulum Membrane]
4. Anteisopentadecanoyl-CoA + LPA(21:0/0:0) => Coenzyme A + PA(21:0/a-15:0); catalysed by 1-acylglycerol-3-phosphate O-acyltransferase 1
5. Water + PA(21:0/a-15:0) => DG(21:0/a-15:0/0:0) + Phosphate; catalysed by Lipin 2
6. DG(21:0/a-15:0/0:0) + Isodocosanoyl-CoA => Coenzyme A + TG(21:0/a-15:0/i-22:0); catalysed by Diacylglycerol O-acyltransferase (Dgat1)

Linked pathways
Glycolysis via Dihydroxyacetone phosphate